One subsystem of Parvimonas sp oral taxon 110 str F0139 (ModelSEED/AGORA2_models), a genome-scale metabolic model of Parvimonas sp. oral taxon 110: 4 reactions and 2 genes.
The model file names no subsystems; reactions are grouped by the subsystem or pathway that their identifiers have in BiGG, VMH, KEGG or MetaCyc, so a group may be only a fragment of its pathway.

reaction | equation | compartment | EC | gene rule | PMID
O-acetylhomoserine (thiol)-lyase | O-Acetyl-L-homoserine + Hydrogen sulfide → Acetate + H+ + L-homocysteine | cytoplasm | 2.5.1.49 | HMPREF9126_RS04440 | -
Methionine Adenosyltransferase | ATP + H2O + L-methionine → S-Adenosyl-L-methionine + phosphate + Diphosphate | cytoplasm | 2.5.1.6 | HMPREF9126_RS02210 | -
S-ribosylhomocysteine cleavage enzyme | S-Ribosyl-L-homocysteine → 4,5-dihydroxy-2,3-pentanedione + L-homocysteine | cytoplasm | 4.4.1.21 | - | -
O-succinylhomoserine lyase (H2S), irreversible | Hydrogen sulfide + O-Succinyl-L-homoserine → H+ + L-homocysteine + Succinate | cytoplasm | 4.2.99.9 | HMPREF9126_RS04440 | -

Genes: HMPREF9126_RS04440, HMPREF9126_RS02210

Subsystem: Methionine Metabolism